A KEGG organism pathway
Organism: Pseudomonas palleroniana (Prokaryotes > Bacteria > other Gammaproteobacteria > Pseudomonas) (part 2 of 3)
The steps and any description are KEGG's general ones. This genome's genes are matched to them by orthology.

Reaction sequence 17 (genes listed for only part of it)
4. Isocitrate <=> Glyoxylate. Isocitrate <=> Succinate + Glyoxylate (R00479, EC 4.1.3.1). Catalysed by isocitrate/methylisocitrate lyase: aceA (LDL65_28310).
5. Acetyl-CoA + Glyoxylate <=> (S)-Malate. (S)-Malate + CoA <=> Acetyl-CoA + H2O + Glyoxylate (R00472, EC 2.3.3.9). Catalysed by malate synthase: LDL65_08615.
6. (S)-Malate <=> Oxaloacetate. Reaction R00342. No gene is listed for this step.

Reaction sequence 18 (genes listed for only part of it)
1. D-Glucose 1-phosphate <=> ADP-glucose. Reaction R00948. No gene is listed for this step.
2. ADP-glucose <=> Amylose. ADP-glucose + Amylose <=> ADP + Amylose (R02421, EC 2.4.1.21). Catalysed by starch synthase: glgA (LDL65_26350).
3. Amylose <=> Starch (R02110, EC 2.4.1.18). Catalysed by 1,4-alpha-glucan branching enzyme: glgB (LDL65_23490).
4. Starch <=> Maltodextrin. Starch + n H2O <=> (n+1) Maltodextrin (R11261, EC 3.2.1.68). Catalysed by isoamylase: glgX (LDL65_26375).
5. Maltodextrin <=> 1-alpha-D-[(1->4)-alpha-D-Glucosyl](n-1)-alpha-D-glucopyranoside (R01824, EC 5.4.99.15). Catalysed by (1->4)-alpha-D-glucan 1-alpha-D-glucosylmutase: LDL65_26365.
6. 1-alpha-D-[(1->4)-alpha-D-Glucosyl](n-1)-alpha-D-glucopyranoside <=> alpha,alpha-Trehalose. 1-alpha-D-[(1->4)-alpha-D-Glucosyl](n-1)-alpha-D-glucopyranoside + H2O <=> alpha,alpha-Trehalose + Maltodextrin (R11256, EC 3.2.1.141). Catalysed by maltooligosyltrehalose trehalohydrolase: treZ (LDL65_26355).

Reaction sequence 19 (genes listed for only part of it)
1. Ammonia <=> L-Glutamine. ATP + L-Glutamate + Ammonia <=> ADP + Orthophosphate + L-Glutamine (R00253, EC 6.3.1.2). Catalysed by glutamine synthetase: LDL65_09735, LDL65_09745, glnA (LDL65_12960), LDL65_18890, LDL65_21180, LDL65_27640.
2. L-Glutamine <=> Carbamoyl phosphate. 2 ATP + L-Glutamine + HCO3- + H2O <=> 2 ADP + Orthophosphate + L-Glutamate + Carbamoyl phosphate (R00575, EC 6.3.5.5). Catalysed by carbamoyl-phosphate synthase large subunit: carB (LDL65_06865); carbamoyl-phosphate synthase small subunit: carA (LDL65_06870).
3. Carbamoyl phosphate <=> L-Citrulline. Carbamoyl phosphate + L-Ornithine <=> Orthophosphate + L-Citrulline (R01398, EC 2.1.3.3). Catalysed by ornithine carbamoyltransferase: LDL65_05000, argF (LDL65_16935).
4. L-Citrulline <=> N-(L-Arginino)succinate. ATP + L-Citrulline + L-Aspartate <=> AMP + Diphosphate + N-(L-Arginino)succinate (R01954, EC 6.3.4.5). Catalysed by argininosuccinate synthase: LDL65_16980.
5. N-(L-Arginino)succinate <=> L-Arginine. N-(L-Arginino)succinate <=> Fumarate + L-Arginine (R01086, EC 4.3.2.1). Catalysed by argininosuccinate lyase: argH (LDL65_04325), argH (LDL65_10130).
6. L-Arginine <=> CO2 + Ammonia. Reaction R13308. No gene is listed for this step.

Reaction sequence 20 (genes listed for only part of it)
1. L-Valine <=> 3-Methyl-2-oxobutanoic acid. Reaction R01214 (LDL65_00560), as in step 5 of reaction sequence 1.
2. 3-Methyl-2-oxobutanoic acid <=> 2-Dehydropantoate. 5,10-Methylenetetrahydrofolate + 3-Methyl-2-oxobutanoic acid + H2O <=> Tetrahydrofolate + 2-Dehydropantoate (R01226, EC 2.1.2.11). Catalysed by 3-methyl-2-oxobutanoate hydroxymethyltransferase: panB (LDL65_01550), panB (LDL65_06735).
3. 2-Dehydropantoate <=> (R)-Pantoate. (R)-Pantoate + NADP+ <=> 2-Dehydropantoate + NADPH + H+ (R02472, EC 1.1.1.169). Catalysed by 2-dehydropantoate 2-reductase: LDL65_05205, LDL65_19735.
4. New starting compound: L-Aspartate <=> beta-Alanine. Reaction R00489. No gene is listed for this step.
5. (R)-Pantoate + beta-Alanine <=> Pantothenate. ATP + (R)-Pantoate + beta-Alanine <=> AMP + Diphosphate + Pantothenate (R02473, EC 6.3.2.1). Catalysed by pantoate--beta-alanine ligase: panC (LDL65_06740).

Reaction sequence 21
1. Dimethylallyl diphosphate + Isopentenyl diphosphate <=> Geranyl diphosphate. Dimethylallyl diphosphate + Isopentenyl diphosphate <=> Diphosphate + Geranyl diphosphate (R01658, EC 2.5.1.1). Catalysed by geranylgeranyl diphosphate synthase, type II: ispA (LDL65_07745).
2. Geranyl diphosphate + Isopentenyl diphosphate <=> trans,trans-Farnesyl diphosphate. Geranyl diphosphate + Isopentenyl diphosphate <=> Diphosphate + trans,trans-Farnesyl diphosphate (R02003, EC 2.5.1.10). Catalysed by geranylgeranyl diphosphate synthase, type II: ispA.
3. trans,trans-Farnesyl diphosphate + Isopentenyl diphosphate <=> Geranylgeranyl diphosphate. trans,trans-Farnesyl diphosphate + Isopentenyl diphosphate <=> Diphosphate + Geranylgeranyl diphosphate (R02061, EC 2.5.1.29). Catalysed by geranylgeranyl diphosphate synthase, type II: ispA.

Further reactions
- 3-Oxo-OPC8-CoA <=> OPC6-CoA. OPC6-CoA + Acetyl-CoA <=> CoA + 3-Oxo-OPC8-CoA (R07891, EC 2.3.1.16). Catalysed by acetyl-CoA acyltransferase: LDL65_01775, fadA (LDL65_19085).
- 3-Oxo-OPC6-CoA <=> OPC4-CoA. OPC4-CoA + Acetyl-CoA <=> CoA + 3-Oxo-OPC6-CoA (R07895, EC 2.3.1.16). Catalysed by acetyl-CoA acyltransferase: LDL65_01775, fadA.
- 3-Oxo-OPC4-CoA <=> (+)-7-Isojasmonic acid CoA. (+)-7-Isojasmonic acid CoA + Acetyl-CoA <=> CoA + 3-Oxo-OPC4-CoA (R07899, EC 2.3.1.16). Catalysed by acetyl-CoA acyltransferase: LDL65_01775, fadA.
- Acetyl-CoA <=> Acetoacetyl-CoA. 2 Acetyl-CoA <=> CoA + Acetoacetyl-CoA (R00238, EC 2.3.1.16, 2.3.1.9). Catalysed by acetyl-CoA C-acetyltransferase: LDL65_03550, LDL65_14495, LDL65_21115, LDL65_22135, LDL65_25760, LDL65_26885; acetyl-CoA acyltransferase: LDL65_01775, fadA.
- trans-Anhydromevalonate 5-phosphate <=> Isopentenyl phosphate. trans-Anhydromevalonate 5-phosphate <=> Isopentenyl phosphate + CO2 (R12895, EC 4.1.1.126). Catalysed by flavin prenyltransferase: ubiX.
- 1,4-Dihydroxy-2-naphthoyl-CoA <=> 1,4-Dihydroxy-2-naphthoate. 1,4-Dihydroxy-2-naphthoyl-CoA + H2O <=> 1,4-Dihydroxy-2-naphthoate + CoA (R07262, EC 3.1.2.28). Catalysed by 1,4-dihydroxy-2-naphthoyl-CoA hydrolase: LDL65_20275.
- 2-Phosphoglycolate <=> Glycolate. 2-Phosphoglycolate + H2O <=> Glycolate + Orthophosphate (R01334, EC 3.1.3.18). Catalysed by phosphoglycolate phosphatase: LDL65_03830, LDL65_08310, LDL65_11370.
- Hydrogen peroxide <=> Oxygen. 2 Hydrogen peroxide <=> Oxygen + 2 H2O (R00009, EC 1.11.1.6). Catalysed by catalase: LDL65_00115, katB (LDL65_07175), LDL65_07950, katE (LDL65_11495).
- Glyoxylate + L-Glutamate <=> 2-Oxoglutarate + Glycine. Glycine + 2-Oxoglutarate <=> Glyoxylate + L-Glutamate (R00372, EC 2.6.1.-). Catalysed by 2-aminoadipate transaminase: LDL65_01950.
- Glycine <=> L-Serine. 5,10-Methylenetetrahydrofolate + Glycine + H2O <=> Tetrahydrofolate + L-Serine (R00945, EC 2.1.2.1). Catalysed by glycine hydroxymethyltransferase: LDL65_03635, LDL65_06185, LDL65_07135, LDL65_08745, LDL65_12315.
- Hydroxypyruvate <=> D-Glycerate. D-Glycerate + NAD+ <=> Hydroxypyruvate + NADH + H+ (R01388, EC 1.1.1.29, 1.1.1.81). Catalysed by glycerate dehydrogenase: LDL65_15895; glyoxylate/hydroxypyruvate/2-ketogluconate reductase: LDL65_16120; glyoxylate/hydroxypyruvate reductase: LDL65_03155.
- Hydroxypyruvate <=> D-Glycerate. D-Glycerate + NADP+ <=> Hydroxypyruvate + NADPH + H+ (R01392, EC 1.1.1.79, 1.1.1.81). Catalysed by glyoxylate/hydroxypyruvate/2-ketogluconate reductase: LDL65_16120; glyoxylate/hydroxypyruvate reductase: LDL65_03155.
- Glycine <=> Ammonia. Glycine + Tetrahydrofolate + NAD+ <=> 5,10-Methylenetetrahydrofolate + Ammonia + CO2 + NADH + H+ (R01221, EC 1.4.1.27). Catalysed by glycine cleavage system P protein (glycine dehydrogenase): gcvP (LDL65_05025); dihydrolipoyl dehydrogenase: lpdA (LDL65_00555), lpdA (LDL65_20170); glycine cleavage system T protein (aminomethyltransferase): gcvT (LDL65_05035), gcvT (LDL65_09850); glycine cleavage system H protein: gcvH (LDL65_05020), gcvH (LDL65_09845).
- Demethylmenaquinol <=> Menaquinol. Demethylmenaquinol + S-Adenosyl-L-methionine <=> Menaquinol + S-Adenosyl-L-homocysteine (R09736, EC 2.1.1.163). Catalysed by demethylmenaquinone methyltransferase / 2-methoxy-6-polyprenyl-1,4-benzoquinol methylase: ubiE.
- D-Fructose 6-phosphate <=> D-Mannose 6-phosphate. D-Mannose 6-phosphate <=> D-Fructose 6-phosphate (R00772, EC 5.3.1.8). Catalysed by mannose-1-phosphate guanylyltransferase / mannose-6-phosphate isomerase: LDL65_16195, LDL65_20835.
- D-Mannose 1-phosphate <=> GDP-mannose. GTP + D-Mannose 1-phosphate <=> Diphosphate + GDP-mannose (R00885, EC 2.7.7.13). Catalysed by mannose-1-phosphate guanylyltransferase / mannose-6-phosphate isomerase: LDL65_16195, LDL65_20835.
- Anthraniloyl-CoA <=> 2-Methylquinolin-4-ol. Anthraniloyl-CoA + 2 Malonyl-CoA <=> 2-Methylquinolin-4-ol + 3 CO2 + 3 CoA (R12049, EC 2.3.1.-). Catalysed by acyl carrier protein: acpP (LDL65_03790), LDL65_13450, LDL65_13455.
- Indoleglycerol phosphate <=> Indole. Indoleglycerol phosphate <=> Indole + D-Glyceraldehyde 3-phosphate (R02340, EC 4.2.1.20). Catalysed by tryptophan synthase alpha chain: trpA; tryptophan synthase beta chain: trpB.
- L-Methionine <=> S-Adenosyl-L-methionine. Orthophosphate + Diphosphate + S-Adenosyl-L-methionine <=> ATP + L-Methionine + H2O (R00177, EC 2.5.1.6). Catalysed by S-adenosylmethionine synthetase: metK (LDL65_09045).
- L-4-Hydroxyphenylglycine + L-Arginine + L-Serine <=> Nocardicin G. 5 ATP + 3 L-4-Hydroxyphenylglycine + L-Arginine + L-Serine + H2O <=> 5 AMP + 5 Diphosphate + Nocardicin G + L-4-Hydroxyphenylglycyl-L-arginine (R10880). Catalysed by MbtH protein: LDL65_02065.
- 3-(1-Carboxyvinyloxy)anthranilate <=> 3,4-Dihydro-2-methylene-3-oxo-2H-1,4-benzoxazine-5-carboxylate (R11362). Catalysed by benzoxazolinate moiety biosynthesis protein SgcD5: LDL65_12295.
- L-Arogenate <=> L-Phenylalanine. L-Arogenate <=> L-Phenylalanine + H2O + CO2 (R00691, EC 4.2.1.51, 4.2.1.91). Catalysed by cyclohexadienyl dehydratase: LDL65_18885; chorismate mutase / prephenate dehydratase: pheA.
- 3-Dehydroshikimate <=> 3,4-Dihydroxybenzoate. 3-Dehydroshikimate <=> 3,4-Dihydroxybenzoate + H2O (R01627, EC 4.2.1.118). Catalysed by 3-dehydroshikimate dehydratase: LDL65_07265.
- L-Glutamate + L-Cysteine => gamma-L-Glutamyl-L-cysteine. ATP + L-Glutamate + L-Cysteine <=> ADP + Orthophosphate + gamma-L-Glutamyl-L-cysteine (R00894, EC 6.3.2.2). Catalysed by glutamate---cysteine ligase: gshA (LDL65_12530).
- trans,trans-Farnesyl diphosphate <=> di-trans,poly-cis-Undecaprenyl diphosphate. trans,trans-Farnesyl diphosphate + 8 Isopentenyl diphosphate <=> di-trans,poly-cis-Undecaprenyl diphosphate + 8 Diphosphate (R06447, EC 2.5.1.31). Catalysed by undecaprenyl diphosphate synthase: uppS (LDL65_17490).
- trans,trans-Farnesyl diphosphate <=> all-trans-Octaprenyl diphosphate. trans,trans-Farnesyl diphosphate + 5 Isopentenyl diphosphate <=> all-trans-Octaprenyl diphosphate + 5 Diphosphate (R09248, EC 2.5.1.90). Catalysed by octaprenyl-diphosphate synthase: LDL65_06390.
- Acyl-carrier protein + Malonyl-CoA <=> Malonyl-[acyl-carrier protein]. Malonyl-CoA + Acyl-carrier protein <=> CoA + Malonyl-[acyl-carrier protein] (R01626, EC 2.3.1.39). Catalysed by [acyl-carrier-protein] S-malonyltransferase: fabD (LDL65_03800).
- Acetyl-CoA <=> Malonyl-CoA. ATP + Acetyl-CoA + HCO3- <=> ADP + Orthophosphate + Malonyl-CoA (R00742, EC 6.4.1.2). Catalysed by acetyl-CoA carboxylase, biotin carboxylase subunit: accC (LDL65_14320); acetyl-CoA carboxylase carboxyl transferase subunit alpha: LDL65_17550; acetyl-CoA carboxylase carboxyl transferase subunit beta: accD (LDL65_01270); acetyl-CoA carboxylase biotin carboxyl carrier protein: accB (LDL65_14325).
- Acetaldehyde <=> Acetate. Acetaldehyde + NAD+ + H2O <=> Acetate + NADH + H+ (R00710, EC 1.2.1.3). Catalysed by aldehyde dehydrogenase (NAD+): LDL65_03220.
- Acetate <=> Acetyl-CoA. ATP + Acetate + CoA <=> AMP + Diphosphate + Acetyl-CoA (R00235, EC 6.2.1.1). Catalysed by acetyl-CoA synthetase: acs (LDL65_04285), acs (LDL65_06750), LDL65_21650, LDL65_27560.
- Propanoyl-CoA + Acetyl-CoA <=> 2-Methylacetoacetyl-CoA. Propanoyl-CoA + Acetyl-CoA <=> CoA + 2-Methylacetoacetyl-CoA (R00927, EC 2.3.1.16). Catalysed by acetyl-CoA acyltransferase: LDL65_01775, fadA.
- cis-beta-D-Glucosyl-2-hydroxycinnamate <=> cis-2-Hydroxycinnamate. cis-beta-D-Glucosyl-2-hydroxycinnamate + H2O <=> cis-2-Hydroxycinnamate + D-Glucose (R04998, EC 3.2.1.21). Catalysed by beta-glucosidase: bglX (LDL65_18080).
- Acetaldehyde <=> Acetate. Acetaldehyde + NADP+ + H2O <=> Acetate + NADPH + H+ (R00711, EC 1.2.1.-). Catalysed by aldehyde dehydrogenase: LDL65_00435, LDL65_07630.
- Malonyl-CoA <=> Dodecanoyl-[acyl-carrier protein]. Malonyl-CoA + Acetyl-CoA <=> Dodecanoyl-[acyl-carrier protein] (R11671). Catalysed by 3-oxoacyl-[acyl-carrier protein] reductase: LDL65_00780, LDL65_03480, fabG (LDL65_03795), fabG (LDL65_13380), LDL65_14490, LDL65_16670, LDL65_16675, LDL65_26895; [acyl-carrier-protein] S-malonyltransferase: fabD.
- 4-Hydroxybenzoyl-CoA <=> 4-Hydroxybenzoate. 4-Hydroxybenzoyl-CoA + H2O <=> 4-Hydroxybenzoate + CoA (R01301, EC 3.1.2.23). Catalysed by 4-hydroxybenzoyl-CoA thioesterase: ybgC (LDL65_05130).
- L-Aspartate <=> Oxaloacetate. L-Aspartate + 2-Oxoglutarate <=> Oxaloacetate + L-Glutamate (R00355, EC 2.6.1.1). Catalysed by aspartate aminotransferase: LDL65_02470.
- Oxaloacetate <=> Phosphoenolpyruvate. ATP + Oxaloacetate <=> ADP + Phosphoenolpyruvate + CO2 (R00341, EC 4.1.1.49). Catalysed by phosphoenolpyruvate carboxykinase (ATP): LDL65_12580.
- Phosphoenolpyruvate + Glycerone <=> Pyruvate + Glycerone phosphate (R01012, EC 2.7.1.121). Catalysed by phosphoenolpyruvate---glycerone phosphotransferase subunit DhaK: LDL65_27195.
- Pyruvate <=> Phosphoenolpyruvate. ATP + Pyruvate + H2O <=> AMP + Phosphoenolpyruvate + Orthophosphate (R00199, EC 2.7.9.2). Catalysed by pyruvate, water dikinase: ppsA (LDL65_03350).
- Pyruvate <=> Phosphoenolpyruvate. ATP + Pyruvate <=> ADP + Phosphoenolpyruvate (R00200, EC 2.7.1.40). Catalysed by pyruvate kinase: pyk (LDL65_05310), pyk (LDL65_20060).
- Pyruvate <=> Acetyl-CoA. Pyruvate + CoA + NAD+ <=> Acetyl-CoA + CO2 + NADH + H+ (R00209, EC 1.2.1.104). Catalysed by pyruvate dehydrogenase E1 component: aceE (LDL65_00245), aceE (LDL65_13570), mdeB (LDL65_23585); dihydrolipoyl dehydrogenase: lpdA; pyruvate dehydrogenase E2 component (dihydrolipoyllysine-residue acetyltransferase): aceF (LDL65_13565), LDL65_27650.
- 4-Coumarate <=> 4-Hydroxystyrene. 4-Coumarate <=> 4-Hydroxystyrene + CO2 (R02952, EC 4.1.1.102). Catalysed by flavin prenyltransferase: ubiX.
- Feruloyl-CoA <=> 4-Hydroxy-3-methoxyphenyl-beta-hydroxypropanoyl-CoA. Feruloyl-CoA + H2O <=> 4-Hydroxy-3-methoxyphenyl-beta-hydroxypropanoyl-CoA (R05772, EC 4.1.2.61). Catalysed by feruloyl-CoA hydratase/lyase: LDL65_24265.
- 4-Hydroxy-3-methoxyphenyl-beta-hydroxypropanoyl-CoA <=> 4-Hydroxy-3-methoxy-benzaldehyde. 4-Hydroxy-3-methoxyphenyl-beta-hydroxypropanoyl-CoA <=> 4-Hydroxy-3-methoxy-benzaldehyde + Acetyl-CoA (R05773, EC 4.1.2.61). Catalysed by feruloyl-CoA hydratase/lyase: LDL65_24265.
- Dopamine <=> 3,4-Dihydroxyphenylacetaldehyde. Dopamine + H2O + Oxygen <=> 3,4-Dihydroxyphenylacetaldehyde + Ammonia + Hydrogen peroxide (R04300, EC 1.4.3.4). Catalysed by monoamine oxidase: LDL65_00965.
- L-Tyrosine <=> 3,4-Dihydroxy-L-phenylalanine. L-Tyrosine + Oxygen <=> 3,4-Dihydroxy-L-phenylalanine + H2O (R00731, EC 1.14.18.1). Catalysed by tyrosinase: LDL65_08815.
- L-Tyrosine <=> 3-(4-Hydroxyphenyl)pyruvate. L-Tyrosine + 2-Oxoglutarate <=> 3-(4-Hydroxyphenyl)pyruvate + L-Glutamate (R00734, EC 2.6.1.1, 2.6.1.57, 2.6.1.9). Catalysed by aspartate aminotransferase: LDL65_02470; histidinol-phosphate aminotransferase: LDL65_06180, hisC; aromatic-amino-acid transaminase: LDL65_01385.
- Tyramine <=> Dopamine. Tyramine + Oxygen + NADH + H+ <=> Dopamine + NAD+ + H2O (R02383, EC 1.14.18.1). Catalysed by tyrosinase: LDL65_08815.
- Dimethylallyl diphosphate <=> tRNA containing 6-isopentenyladenosine. Dimethylallyl diphosphate + tRNA adenine <=> Diphosphate + tRNA containing 6-isopentenyladenosine (R01122, EC 2.5.1.75). Catalysed by tRNA dimethylallyltransferase: miaA (LDL65_13845).
- Dimethylallyl diphosphate <=> 1-Hydroxy-2-methyl-2-butenyl 4-diphosphate. Dimethylallyl diphosphate + 2 Oxidized ferredoxin + H2O <=> 1-Hydroxy-2-methyl-2-butenyl 4-diphosphate + 2 Reduced ferredoxin + 2 H+ (R08210, EC 1.17.7.4). Catalysed by 4-hydroxy-3-methylbut-2-en-1-yl diphosphate reductase: ispH.
- Menaquinone <=> Menaquinol. Menaquinone + H+ + NADH <=> Menaquinol + NAD+ (R02964, EC 1.6.5.2). Catalysed by NAD(P)H dehydrogenase (quinone): LDL65_07725, LDL65_23530; NAD(P)H dehydrogenase (quinone): LDL65_21550, wrbA (LDL65_28140); NAD(P)H dehydrogenase (quinone): LDL65_24895.
- 2,3-Dihydroxybenzoate <=> Enterochelin. 6 ATP + 3 2,3-Dihydroxybenzoate + 3 L-Serine <=> Enterochelin + 6 AMP + 6 Diphosphate (R07644, EC 6.3.2.14). Catalysed by enterobactin synthetase component D / holo-[acyl-carrier protein] synthase: LDL65_03880.
- Isochorismate <=> Salicylate. Isochorismate <=> Salicylate + Pyruvate (R06602, EC 4.2.99.21). Catalysed by isochorismate pyruvate lyase: LDL65_07105.
- Phylloquinol <=> Phylloquinone. Phylloquinone + NADH + H+ <=> Phylloquinol + NAD+ (R03816, EC 1.6.5.2). Catalysed by NAD(P)H dehydrogenase (quinone): LDL65_07725, LDL65_23530; NAD(P)H dehydrogenase (quinone): LDL65_21550, wrbA; NAD(P)H dehydrogenase (quinone): LDL65_24895.
- L-Valine <=> 3-Methyl-2-oxobutanoic acid. L-Valine + Pyruvate <=> 3-Methyl-2-oxobutanoic acid + L-Alanine (R01215, EC 2.6.1.66). Catalysed by alanine-synthesizing transaminase: LDL65_19845.
- L-Valine <=> 3-Methyl-2-oxobutanoic acid. L-Valine + H2O + NAD+ <=> 3-Methyl-2-oxobutanoic acid + Ammonia + NADH + H+ (R01434, EC 1.4.1.9). Catalysed by leucine dehydrogenase: LDL65_16445.
- L-Isoleucine <=> (S)-3-Methyl-2-oxopentanoic acid. L-Isoleucine + NAD+ + H2O <=> (S)-3-Methyl-2-oxopentanoic acid + Ammonia + NADH + H+ (R02196, EC 1.4.1.9). Catalysed by leucine dehydrogenase: LDL65_16445.
- 2-Oxoglutarate <=> Succinyl-CoA. 2-Oxoglutarate + CoA + NAD+ <=> Succinyl-CoA + CO2 + NADH + H+ (R08549, EC 1.2.1.105). Catalysed by 2-oxoglutarate dehydrogenase E1 component: LDL65_20160; dihydrolipoyl dehydrogenase: lpdA; 2-oxoglutarate dehydrogenase E2 component (dihydrolipoamide succinyltransferase): odhB (LDL65_20165).
- L-Glutamate <=> 2-Oxoglutarate. 2 L-Glutamate + NADP+ <=> L-Glutamine + 2-Oxoglutarate + NADPH + H+ (R00114, EC 1.4.1.13). Catalysed by glutamate synthase (NADPH) large chain: gltB (LDL65_13340); glutamate synthase (NADPH) small chain: LDL65_13345.
- L-Glutamate <=> L-Glutamyl 5-phosphate. ATP + L-Glutamate <=> ADP + L-Glutamyl 5-phosphate (R00239, EC 2.7.2.11). Catalysed by glutamate 5-kinase: proB (LDL65_06370).
- L-Glutamate <=> N-Acetyl-L-glutamate. Acetyl-CoA + L-Glutamate <=> CoA + N-Acetyl-L-glutamate (R00259, EC 2.3.1.1). Catalysed by glutamate N-acetyltransferase / amino-acid N-acetyltransferase: argJ (LDL65_05225); amino-acid N-acetyltransferase: argA (LDL65_09795).
- N-Acetyl-L-glutamate <=> N-Acetyl-L-glutamate 5-phosphate. ATP + N-Acetyl-L-glutamate <=> ADP + N-Acetyl-L-glutamate 5-phosphate (R02649, EC 2.7.2.8). Catalysed by acetylglutamate kinase: argB (LDL65_10395).
- L-Glutamate + L-Aspartate 4-semialdehyde <=> 2-Oxoglutarate + L-2,4-Diaminobutanoate (R06977, EC 2.6.1.76). Catalysed by diaminobutyrate-2-oxoglutarate transaminase: LDL65_02070, LDL65_21480.
- Uroporphyrinogen I <=> Coproporphyrinogen I. Uroporphyrinogen I <=> Coproporphyrinogen I + 4 CO2 (R04972, EC 4.1.1.37). Catalysed by uroporphyrinogen decarboxylase: hemE.
- Protoporphyrin <=> Magnesium protoporphyrin. ATP + Protoporphyrin + Magnesium cation + H2O <=> ADP + Orthophosphate + Magnesium protoporphyrin + 2 H+ (R03877, EC 6.6.1.1). Catalysed by magnesium chelatase subunit I: LDL65_23060.
- Heme <=> Heme O. Heme + H2O + trans,trans-Farnesyl diphosphate <=> Heme O + Diphosphate (R07411, EC 2.5.1.141). Catalysed by heme o synthase: cyoE (LDL65_06205), cyoE (LDL65_11470).
- Heme O <=> Heme A. Heme O + H2O + 2 Acceptor <=> Heme A + 2 Reduced acceptor (R07412, EC 1.17.99.9). Catalysed by heme a synthase: LDL65_11465.
- Heme <=> Biliverdin-IX-delta. Heme + 3 Reduced acceptor + 3 Oxygen <=> Biliverdin-IX-delta + CO + Fe2+ + 3 Acceptor + 3 H2O (R11816, EC 1.14.99.58). Catalysed by heme oxygenase (biliverdin-IX-beta and delta-forming): LDL65_05405; heme oxygenase (biliverdin-IX-beta and delta-forming): LDL65_05500.
- 3-Phospho-D-glycerate <=> 3-Phospho-D-glyceroyl phosphate. ATP + 3-Phospho-D-glycerate <=> ADP + 3-Phospho-D-glyceroyl phosphate (R01512, EC 2.7.2.3). Catalysed by phosphoglycerate kinase: LDL65_09025.
- 3-Phospho-D-glycerate <=> 3-Phosphonooxypyruvate. 3-Phospho-D-glycerate + NAD+ <=> 3-Phosphonooxypyruvate + NADH + H+ (R01513, EC 1.1.1.95). Catalysed by D-3-phosphoglycerate dehydrogenase / 2-oxoglutarate reductase: serA (LDL65_09620), LDL65_25505.
- L-Serine <=> Pyruvate. L-Serine <=> Pyruvate + Ammonia (R00220, EC 4.3.1.17, 4.3.1.19). Catalysed by L-serine dehydratase: LDL65_05030, LDL65_08870, LDL65_16485; threonine dehydratase: ilvA (LDL65_09590), ilvA (LDL65_23360).
- L-Serine <=> O-Phospho-L-serine. O-Phospho-L-serine + H2O <=> L-Serine + Orthophosphate (R00582, EC 3.1.3.3). Catalysed by phosphoserine phosphatase: serB (LDL65_13775); phosphoserine / homoserine phosphotransferase: thrH.
- O-Phospho-L-serine <=> 3-Phosphonooxypyruvate. O-Phospho-L-serine + 2-Oxoglutarate <=> 3-Phosphonooxypyruvate + L-Glutamate (R04173, EC 2.6.1.52). Catalysed by phosphoserine aminotransferase: serC (LDL65_19445).
- L-Serine <=> L-Cysteine. L-Serine + Hydrogen sulfide <=> L-Cysteine + H2O (R00891, EC 4.2.1.22). Catalysed by cystathionine beta-synthase: LDL65_26450.
- L-Serine <=> L-Cystathionine. L-Serine + L-Homocysteine <=> L-Cystathionine + H2O (R01290, EC 4.2.1.22). Catalysed by cystathionine beta-synthase: LDL65_26450.
- L-Cystathionine <=> L-Cysteine. L-Cystathionine + H2O <=> L-Cysteine + Ammonia + 2-Oxobutanoate (R01001, EC 4.4.1.1). Catalysed by cystathionine gamma-lyase: LDL65_26455.
- L-Cystathionine <=> L-Homocysteine. L-Cystathionine + H2O <=> L-Homocysteine + Ammonia + Pyruvate (R01286, EC 4.4.1.13). Catalysed by cysteine-S-conjugate beta-lyase: LDL65_23715.
- L-Homocysteine <=> L-Methionine. 5-Methyltetrahydrofolate + L-Homocysteine <=> Tetrahydrofolate + L-Methionine (R00946, EC 2.1.1.13). Catalysed by 5-methyltetrahydrofolate--homocysteine methyltransferase: metH (LDL65_23005).
- 2-(2'-Methylthio)ethylmalic acid <=> 3-(2'-Methylthio)ethylmalic acid (R08620, EC 4.2.1.170). Catalysed by 3-isopropylmalate/(R)-2-methylmalate dehydratase large subunit: leuC.
- 2-Oxo-5-methylthiopentanoic acid <=> Homomethionine. 2-Oxo-5-methylthiopentanoic acid + L-Amino acid <=> Homomethionine + 2-Oxo acid (R08622, EC 2.6.1.-). Catalysed by branched-chain amino acid aminotransferase: LDL65_00560.
- L-Homocysteine <=> L-Methionine. 5-Methyltetrahydropteroyltri-L-glutamate + L-Homocysteine <=> Tetrahydropteroyltri-L-glutamate + L-Methionine (R04405, EC 2.1.1.14). Catalysed by 5-methyltetrahydropteroyltriglutamate--homocysteine methyltransferase: LDL65_22005.
- D-Glycerate <=> 2-Phospho-D-glycerate. D-Glycerate + ATP <=> 2-Phospho-D-glycerate + ADP (R08572, EC 2.7.1.165). Catalysed by glycerate 2-kinase: LDL65_25855; glycerate 2-kinase: LDL65_20065.
- 2-Phospho-D-glycerate <=> Phosphoenolpyruvate. 2-Phospho-D-glycerate <=> Phosphoenolpyruvate + H2O (R00658, EC 4.2.1.11). Catalysed by enolase 1/2/3: eno (LDL65_17570).
- 2-Phospho-D-glycerate <=> 3-Phospho-D-glycerate (R01518, EC 5.4.2.12). Catalysed by 2,3-bisphosphoglycerate-independent phosphoglycerate mutase: gpmI (LDL65_12915).
- Ammonia <=> Carbamoyl phosphate. ATP + Ammonia + HCO3- <=> ADP + Carbamoyl phosphate + H2O (R00150, EC 2.7.2.2). Catalysed by carbamate kinase: arcC (LDL65_05005).
- Ammonia <=> L-Glutamine. L-Glutamine + H2O <=> L-Glutamate + Ammonia (R00256, EC 3.5.1.2, 3.5.1.38, 6.3.5.5). Catalysed by glutaminase: glsB (LDL65_22550); carbamoyl-phosphate synthase large subunit: carB; carbamoyl-phosphate synthase small subunit: carA; glutamin-(asparagin-)ase: LDL65_01140.
- L-Proline <=> (S)-1-Pyrroline-5-carboxylate. L-Proline + NAD+ <=> (S)-1-Pyrroline-5-carboxylate + NADH + H+ (R01248, EC 1.5.1.2). Catalysed by pyrroline-5-carboxylate reductase: proC (LDL65_09325).
- L-Proline <=> (S)-1-Pyrroline-5-carboxylate. L-Proline + NADP+ <=> (S)-1-Pyrroline-5-carboxylate + NADPH + H+ (R01251, EC 1.5.1.2). Catalysed by pyrroline-5-carboxylate reductase: proC.
- L-Proline <=> (S)-1-Pyrroline-5-carboxylate. L-Proline + Quinone <=> (S)-1-Pyrroline-5-carboxylate + Hydroquinone (R01253, EC 1.5.5.2). Catalysed by RHH-type transcriptional regulator, proline utilization regulon repressor / proline dehydrogenase / delta 1-pyrroline-5-carboxylate dehydrogenase: putA (LDL65_13525).
- ATP + Glycerol <=> ADP + sn-Glycerol 3-phosphate (R00847, EC 2.7.1.30). Catalysed by glycerol kinase: glpK (LDL65_16915).
- Links D-Glyceraldehyde and D-Glycerate. D-Glyceraldehyde + NAD+ + H2O <=> D-Glycerate + NADH + H+ (R01752, EC 1.2.1.3). Catalysed by aldehyde dehydrogenase (NAD+): LDL65_03220.
- Links Triacylglycerol and 1,2-Diacyl-sn-glycerol. Triacylglycerol + H2O <=> 1,2-Diacyl-sn-glycerol + Fatty acid (R02250, EC 3.1.1.3). Catalysed by triacylglycerol lipase: LDL65_14090.
- CDP-diacylglycerol <=> Phosphatidylserine. CDP-diacylglycerol + L-Serine <=> CMP + Phosphatidylserine (R01800, EC 2.7.8.8). Catalysed by CDP-diacylglycerol---serine O-phosphatidyltransferase: pssA (LDL65_24060); CDP-diacylglycerol---serine O-phosphatidyltransferase: pssA (LDL65_06620).
- Phosphatidylserine <=> Phosphatidylethanolamine. Phosphatidylserine <=> Phosphatidylethanolamine + CO2 (R02055, EC 4.1.1.65). Catalysed by phosphatidylserine decarboxylase: asd (LDL65_13780), LDL65_22125.
- Phosphatidate <=> CDP-diacylglycerol. CTP + Phosphatidate <=> Diphosphate + CDP-diacylglycerol (R01799, EC 2.7.7.41). Catalysed by phosphatidate cytidylyltransferase: LDL65_11010, LDL65_17495.
- CDP-diacylglycerol <=> Phosphatidylcholine. CDP-diacylglycerol + Choline <=> CMP + Phosphatidylcholine (R05794, EC 2.7.8.24). Catalysed by phosphatidylcholine synthase: LDL65_23575.
- Phosphatidate <=> 1-Acyl-sn-glycerol 3-phosphate. Phosphatidate + CoA <=> 1-Acyl-sn-glycerol 3-phosphate + Acyl-CoA (R02241, EC 2.3.1.51). Catalysed by 1-acyl-sn-glycerol-3-phosphate acyltransferase: LDL65_03530, LDL65_11185.
- 1,2-Diacyl-sn-glycerol <=> Phosphatidate. ATP + 1,2-Diacyl-sn-glycerol <=> ADP + Phosphatidate (R02240, EC 2.7.1.107). Catalysed by diacylglycerol kinase (ATP): LDL65_17170.
- ADP <=> ATP. ATP + NDP <=> ADP + Nucleoside triphosphate (R00331, EC 2.7.4.6). Catalysed by nucleoside-diphosphate kinase: ndk (LDL65_05865).
- L-Glutamate 5-semialdehyde <=> L-Glutamyl 5-phosphate. L-Glutamate 5-semialdehyde + Orthophosphate + NADP+ <=> L-Glutamyl 5-phosphate + NADPH + H+ (R03313, EC 1.2.1.41). Catalysed by glutamate-5-semialdehyde dehydrogenase: LDL65_07560.
- N-Acetyl-L-glutamate 5-semialdehyde <=> N-Acetyl-L-glutamate 5-phosphate. N-Acetyl-L-glutamate 5-semialdehyde + Orthophosphate + NADP+ <=> N-Acetyl-L-glutamate 5-phosphate + NADPH + H+ (R03443, EC 1.2.1.38). Catalysed by N-acetyl-gamma-glutamyl-phosphate reductase: argC (LDL65_08235).
- L-Ornithine <=> Putrescine. L-Ornithine <=> Putrescine + CO2 (R00670, EC 4.1.1.17). Catalysed by ornithine decarboxylase: LDL65_15380.

This pathway is Biosynthesis of secondary metabolites - Pseudomonas palleroniana.
KEGG pathway ppae01110
